Cardiolipin Biosynthesis CL(8:0/a-15:0/i-22:0/i-22:0) (SMP0359419, PW365223)

Organism: Homo sapiens
Category: Metabolite Pathway / Metabolic

Description
Cardiolipin (CL) is an important component of the inner mitochondrial membrane where it constitutes about 20% of the total lipid composition. It is essential for the optimal function of numerous enzymes that are involved in mitochondrial energy metabolism (Wikipedia). Cardiolipin biosynthesis occurs mainly in the mitochondria, but there also exists an alternative synthesis route for CDP-diacylglycerol that takes place in the endoplasmic reticulum. This second route may supplement this pathway. All membrane-localized enzymes are coloured dark green in the image. First, dihydroxyacetone phosphate (or glycerone phosphate) from glycolysis is used by the cytosolic enzyme glycerol-3-phosphate dehydrogenase [NAD(+)] to synthesize sn-glycerol 3-phosphate. Second, the mitochondrial outer membrane enzyme glycerol-3-phosphate acyltransferase esterifies an acyl-group to the sn-1 position of sn-glycerol 3-phosphate to form 1-acyl-sn-glycerol 3-phosphate (lysophosphatidic acid or LPA). Third, the enzyme 1-acyl-sn-glycerol-3-phosphate acyltransferase converts LPA into phosphatidic acid (PA or 1,2-diacyl-sn-glycerol 3-phosphate) by esterifying an acyl-group to the sn-2 position of the glycerol backbone. PA is then transferred to the inner mitochondrial membrane to continue cardiolipin synthesis. Fourth, magnesium-dependent phosphatidate cytidylyltransferase catalyzes the conversion of PA into CDP-diacylglycerol. Fifth, CDP-diacylglycerol--glycerol-3-phosphate 3-phosphatidyltransferase synthesizes phosphatidylglycerophosphate (PGP). Sixth, phosphatidylglycerophosphatase and protein-tyrosine phosphatase dephosphorylates PGP to form phosphatidylglycerol (PG). Last, cardiolipin synthase catalyzes the synthesis of cardiolipin by transferring a phosphatidyl group from a second CDP-diacylglycerol to PG. It requires a divalent metal cation cofactor.

Reactions among these elements
1. Dihydroxyacetone phosphate + NADH => Glycerol 3-phosphate + NAD; catalyst: Glycerol-3-phosphate dehydrogenase [NAD(+)], cytoplasmic (GPD1)
2. Octanoyl-CoA + Glycerol 3-phosphate => Coenzyme A + LysoPA(8:0/0:0); catalyst: Glycerol-3-phosphate acyltransferase (GPAM)
3. LysoPA(8:0/0:0) + Anteisopentadecanoyl-CoA => Coenzyme A + PA(8:0/a-15:0); catalyst: 1-Acyl-sn-glycerol-3-phosphate acyltransferase epsilon

Proteins
Glycerol-3-phosphate dehydrogenase [NAD(+)], cytoplasmic (GPD1, P21695); 1-Acyl-sn-glycerol-3-phosphate acyltransferase epsilon (AGPAT5, Q9NUQ2); Phosphatidate cytidylyltransferase 2 (CDS2, O95674); CDP-diacylglycerol--glycerol-3-phosphate 3-phosphatidyltransferase, mitochondrial (PGS1, Q32NB8); Phosphatidylglycerophosphatase and protein-tyrosine phosphatase 1 (PTPMT1, Q8WUK0); Cardiolipin synthase (CRLS1, Q9UJA2); Glycerol-3-phosphate acyltransferase

Genes in the diagram
GPAM

Metabolites
Anteisopentadecanoyl-CoA; CDP-DG(i-22:0/i-22:0); Coenzyme A; Cytidine monophosphate; Cytidine triphosphate; Dihydroxyacetone phosphate; Glycerol 3-phosphate; Hydrogen Ion; LysoPA(8:0/0:0); NAD; NADH; Octanoyl-CoA; PA(8:0/a-15:0); PG(16:0/16:0); Phosphate; Pyrophosphate; Water

References
PMID 16678169, PMID 21173190, PMID 22409430, PMID 16460752, PMID 24549054, PMID 7772607, PMID 14702039, PMID 17974005